# Citrate cycle (TCA cycle) - Rhodococcus sp. JVH1
KEGG pathway rhoj00020
Organism: Rhodococcus sp. JVH1 (Prokaryotes > Bacteria > Actinomycetota > Rhodococcus)
Genes are placed on KEGG's reference pathway by orthology. The organism may not use every step.
Only part of this genome's gene assignments is listed here.
Class: Metabolism > Carbohydrate metabolism

The citrate cycle (TCA cycle, Krebs cycle) is an important aerobic pathway for the final steps of the oxidation of carbohydrates and fatty acids. The cycle starts with acetyl-CoA, the activated form of acetate, derived from glycolysis and pyruvate oxidation for carbohydrates and from beta oxidation of fatty acids. The two-carbon acetyl group in acetyl-CoA is transferred to the four-carbon compound of oxaloacetate to form the six-carbon compound of citrate. In a series of reactions two carbons in citrate are oxidized to CO2 and the reaction pathway supplies NADH for use in the oxidative phosphorylation and other metabolic processes. The pathway also supplies important precursor metabolites including 2-oxoglutarate. At the end of the cycle the remaining four-carbon part is transformed back to oxaloacetate. According to the genome sequence data, many organisms seem to lack genes for the full cycle, but contain genes for specific segments.

Citrate cycle, second carbon oxidation, 2-oxoglutarate => oxaloacetate (module M00011, complete in this genome):
(1) 2-Oxoglutarate + Enzyme N6-(lipoyl)lysine => [Dihydrolipoyllysine-residue succinyltransferase] S-succinyldihydrolipoyllysine. 2-Oxoglutarate + Thiamin diphosphate <=> 3-Carboxy-1-hydroxypropyl-ThPP + CO2 (R00621, EC 1.2.4.2). Catalysed by multifunctional 2-oxoglutarate metabolism enzyme: JVH1_06270. Then: 3-Carboxy-1-hydroxypropyl-ThPP + Enzyme N6-(lipoyl)lysine <=> [Dihydrolipoyllysine-residue succinyltransferase] S-succinyldihydrolipoyllysine + Thiamin diphosphate (R03316, EC 1.2.4.2). Catalysed by multifunctional 2-oxoglutarate metabolism enzyme: JVH1_06270. Alternatively: 2-Oxoglutarate + Enzyme N6-(lipoyl)lysine <=> [Dihydrolipoyllysine-residue succinyltransferase] S-succinyldihydrolipoyllysine + CO2 (R01700, EC 1.2.4.2). Catalysed by multifunctional 2-oxoglutarate metabolism enzyme: JVH1_06270.
(2) [Dihydrolipoyllysine-residue succinyltransferase] S-succinyldihydrolipoyllysine <=> Succinyl-CoA + Enzyme N6-(dihydrolipoyl)lysine. Succinyl-CoA + Enzyme N6-(dihydrolipoyl)lysine <=> CoA + [Dihydrolipoyllysine-residue succinyltransferase] S-succinyldihydrolipoyllysine (R02570, EC 2.3.1.61). Catalysed by 2-oxoglutarate dehydrogenase E2 component (dihydrolipoamide succinyltransferase): JVH1_35175; multifunctional 2-oxoglutarate metabolism enzyme: JVH1_06270.
(3) Enzyme N6-(dihydrolipoyl)lysine <=> Enzyme N6-(lipoyl)lysine. Enzyme N6-(dihydrolipoyl)lysine + NAD+ <=> Enzyme N6-(lipoyl)lysine + NADH + H+ (R07618, EC 1.8.1.4). Catalysed by dihydrolipoyl dehydrogenase: lpdA (JVH1_20375), lpdA (JVH1_20730), lpdA (JVH1_22355), lpdA (JVH1_26575).
(4) Succinyl-CoA <=> Succinate. ATP + Succinate + CoA <=> ADP + Orthophosphate + Succinyl-CoA (R00405, EC 6.2.1.5). Catalysed by succinyl-CoA synthetase alpha subunit: sucD (JVH1_08460); succinyl-CoA synthetase beta subunit: sucC (JVH1_08465). Alternatively: Succinyl-CoA + Acetate <=> Acetyl-CoA + Succinate (R10343, EC 2.8.3.18). Catalysed by succinyl-CoA:acetate CoA-transferase: JVH1_18820.
(5) Succinate <=> Fumarate. Quinone + Succinate <=> Hydroquinone + Fumarate (R02164, EC 1.3.5.1). Catalysed by succinate dehydrogenase flavoprotein subunit: sdhA (JVH1_05095), JVH1_32485; succinate dehydrogenase cytochrome b subunit: sdhC (JVH1_05085); succinate dehydrogenase membrane anchor subunit: JVH1_05090.
(6) Fumarate <=> (S)-Malate. (S)-Malate <=> Fumarate + H2O (R01082, EC 4.2.1.2). Catalysed by fumarate hydratase, class I: JVH1_06845; fumarate hydratase, class II: JVH1_07030.
(7) (S)-Malate => Oxaloacetate. (S)-Malate + NAD+ <=> Oxaloacetate + NADH + H+ (R00342, EC 1.1.1.37). Catalysed by malate dehydrogenase: JVH1_05105. Alternatively: (S)-Malate + Quinone <=> Oxaloacetate + Hydroquinone (R00361, EC 1.1.5.4). Catalysed by malate dehydrogenase (quinone): mqo (JVH1_03315).

Pyruvate oxidation, pyruvate => acetyl-CoA (module M00307, complete in this genome):
(1) Pyruvate + Thiamin diphosphate => 2-(alpha-Hydroxyethyl)thiamine diphosphate. Pyruvate + Thiamin diphosphate <=> 2-(alpha-Hydroxyethyl)thiamine diphosphate + CO2 (R00014, EC 1.2.4.1). Catalysed by pyruvate dehydrogenase E1 component subunit alpha: pdhA (JVH1_37360); pyruvate dehydrogenase E1 component subunit beta: JVH1_37365; pyruvate dehydrogenase E1 component: JVH1_20880, aceE (JVH1_24335).
(2) 2-(alpha-Hydroxyethyl)thiamine diphosphate + Enzyme N6-(lipoyl)lysine <=> [Dihydrolipoyllysine-residue acetyltransferase] S-acetyldihydrolipoyllysine + Thiamin diphosphate (R03270, EC 1.2.4.1). Catalysed by pyruvate dehydrogenase E1 component subunit alpha: pdhA; pyruvate dehydrogenase E1 component subunit beta: JVH1_37365; pyruvate dehydrogenase E1 component: JVH1_20880, aceE.
(3) [Dihydrolipoyllysine-residue acetyltransferase] S-acetyldihydrolipoyllysine <=> Acetyl-CoA + Enzyme N6-(dihydrolipoyl)lysine. Acetyl-CoA + Enzyme N6-(dihydrolipoyl)lysine <=> CoA + [Dihydrolipoyllysine-residue acetyltransferase] S-acetyldihydrolipoyllysine (R02569, EC 2.3.1.12). Catalysed by pyruvate dehydrogenase E2 component (dihydrolipoyllysine-residue acetyltransferase): sucB (JVH1_31970), JVH1_37370.
  Alternative to steps 1-3: Pyruvate => Acetyl-CoA. Pyruvate + CoA + NAD+ <=> Acetyl-CoA + CO2 + NADH + H+ (R00209, EC 1.2.1.104). Catalysed by pyruvate dehydrogenase E1 component subunit alpha: pdhA; pyruvate dehydrogenase E1 component subunit beta: JVH1_37365; pyruvate dehydrogenase E1 component: JVH1_20880, aceE; dihydrolipoyl dehydrogenase: lpdA; pyruvate dehydrogenase E2 component (dihydrolipoyllysine-residue acetyltransferase): sucB, JVH1_37370.
(4) Enzyme N6-(dihydrolipoyl)lysine <=> Enzyme N6-(lipoyl)lysine. Reaction R07618 (lpdA), as in step 3 of module M00011.

Citrate cycle, first carbon oxidation, oxaloacetate => 2-oxoglutarate (module M00010, complete in this genome):
(1) Oxaloacetate + Acetyl-CoA <=> Citrate. Citrate + CoA <=> Acetyl-CoA + H2O + Oxaloacetate (R00351, EC 2.3.3.1). Catalysed by citrate synthase: JVH1_11350, JVH1_39865.
(2) Citrate <=> Isocitrate. Citrate <=> cis-Aconitate + H2O (R01325, EC 4.2.1.3). Catalysed by aconitate hydratase A / 2-methylisocitrate dehydratase: acnA (JVH1_00450). Then: Isocitrate <=> cis-Aconitate + H2O (R01900, EC 4.2.1.3). Catalysed by aconitate hydratase A / 2-methylisocitrate dehydratase: acnA. Alternatively: Citrate <=> Isocitrate (R01324, EC 4.2.1.3). Catalysed by aconitate hydratase A / 2-methylisocitrate dehydratase: acnA.
(3) Isocitrate => 2-Oxoglutarate. Reaction R01899 then R00268 or R00267 or R00709.

Further reactions:
  Oxaloacetate => Phosphoenolpyruvate. GTP + Oxaloacetate <=> GDP + Phosphoenolpyruvate + CO2 (R00431, EC 4.1.1.32). Catalysed by phosphoenolpyruvate carboxykinase (GTP): JVH1_10405.
  Oxaloacetate => Phosphoenolpyruvate. ITP + Oxaloacetate <=> IDP + Phosphoenolpyruvate + CO2 (R00726, EC 4.1.1.32). Catalysed by phosphoenolpyruvate carboxykinase (GTP): JVH1_10405.
  Pyruvate => Oxaloacetate. ATP + Pyruvate + HCO3- <=> ADP + Orthophosphate + Oxaloacetate (R00344, EC 6.4.1.1). Catalysed by pyruvate carboxylase: JVH1_03710.

Modules complete in this genome:
  Citrate cycle, first carbon oxidation, oxaloacetate => 2-oxoglutarate (M00010)
  Citrate cycle, second carbon oxidation, 2-oxoglutarate => oxaloacetate (M00011)
  Gluconeogenesis, oxaloacetate => fructose-6P (M00003)
  Pyruvate oxidation, pyruvate => acetyl-CoA (M00307)
